AGORA2 Helicobacter pylori Hp H 24b: Bile acid metabolism
Organism: Helicobacter pylori Hp H 24b
3 reactions and 1 gene.
Reactions are grouped by the subsystem they have in other AGORA2 strains.

1. 7alpha,12alpha-dihydroxy-3-oxochol-4-enoate hydro-lyase
   7alpha,12alpha-Dihydroxy-3-oxochol-4-enoate <-> H2O + 12alpha-Hydroxy-3-oxochola-4,6-dienoate  (cytoplasm)
   Genes: WP_000955643.1

2. Glycodeoxycholate hydrolysis by bile salt hydrolase (EC 3.5.1.24), periplasmatic
   Glycodeoxycholic Acid + H2O -> deoxycholic acid + Glycine + H+  (periplasm)

3. Taurodeoxycholate hydrolysis by bile salt hydrolase (EC 3.5.1.24), periplasmatic
   H2O + Taurodeoxycholic acid -> deoxycholic acid + Taurine  (periplasm)